One subsystem of Lactobacillus fermentum CECT 5716 (Tjmoutinho/Lactobacillus), a genome-scale metabolic model of Limosilactobacillus fermentum CECT 5716: 4 reactions and 7 genes.
The model file names no subsystems; reactions are grouped by the subsystem or pathway that their identifiers have in BiGG, VMH, KEGG or MetaCyc, so a group may be only a fragment of its pathway.

1. ATP:D-glyceraldehyde 3-phosphotransferase, EC 2.7.1.28
   ATP + D-Glyceraldehyde <=> ADP + H+ + Glyceraldehyde3-phosphate  (cytosol)
   Genes: 712938_._3_._peg_._499 or 712938_._3_._peg_._500 or 712938_._3_._peg_._501

2. ATP:D-fructose 1-phosphotransferase, EC 2.7.1.3
   ATP + D-Fructose <=> ADP + H+ + D-fructose-1-phosphate  (cytosol)
   Genes: 712938_._3_._peg_._2066

3. ATP:D-fructose-1-phosphate 6-phosphotransferase, EC 2.7.1.56
   ATP + D-fructose-1-phosphate <=> ADP + H+ + D-fructose-1,6-bisphosphate  (cytosol)
   Genes: 712938_._3_._peg_._2292 or 712938_._3_._peg_._2293

4. L-Rhamnulose-1-phosphate lactaldehyde-lyase, EC 4.1.2.19
   L-Rhamnulose 1-phosphate <=> Glycerone-phosphate + L-Lactaldehyde  (cytosol)
   Genes: 712938_._3_._peg_._2186

Genes: 712938_._3_._peg_._499, 712938_._3_._peg_._500, 712938_._3_._peg_._501, 712938_._3_._peg_._2292, 712938_._3_._peg_._2293, 712938_._3_._peg_._2066, 712938_._3_._peg_._2186

Subsystem: Fructose and mannose metabolism